Path2Models BMID000000142731: Reactions with no subsystem
Organism: Helicobacter pylori (strain India7)
12 reactions and 21 genes.

reaction | equation | compartment | EC | gene rule | PMID
succinate:acceptor oxidoreductase | AH2 + fumarate(2-) <-> succinate(2-) + an oxidized electron acceptor | intracellular | 1.3.99.1 | HPIN_06175 or HPIN_06180 or HPIN_06185 | -
O3-acetyl-L-serine:thiosulfate 2-amino-2-carboxyethyltransferase (reducing, L-cysteine-forming) | H(+) + thioredoxin + trioxidosulfanidosulfate(1-) + O-acetyl-L-serine zwitterion <-> thioredoxin disulfide + acetate + L-cysteine zwitterion + HSO(3)(-) | intracellular | 2.5.1.47, 2.5.1.49, 4.2.99.8 | HPIN_00520 | -
citrate oxaloacetate-lyase (forming acetate from the pro-S carboxymethyl group of citrate) | citrate <-> acetate + oxaloacetate | intracellular | 4.1.3.6 | HPIN_00115 | -
methanol:hydrogen-peroxide oxidoreductase | 2 H2O + formaldehyde <-> methanol + hydrogen peroxide | intracellular | 1.11.1.21, 1.11.1.6, 1.11.1.7 | HPIN_02185 or HPIN_02235 | -
Cystathionine L-homocysteine-lyase (deaminating) | H2O + cystathionine <-> homocysteine zwitterion + NH4(+) + pyruvate | intracellular | 4.4.1.8 | HPIN_00515 | -
pyruvate:NAD+ 2-oxidoreductase (CoA-acetylating) | CoA + pyruvate + NAD(+) <-> NADH(2-) + CO(2) + acetyl-CoA(4-) | intracellular | 1.2.1.-, 1.2.1.51, 1.2.4.1, 1.8.1.4, 2.3.1.12 | HPIN_05475 or HPIN_05480 or HPIN_05485 or HPIN_05490 | -
Acetyl-CoA:carbon-dioxide ligase (ADP-forming) | acetyl-CoA(4-) + Carboxybiotin-carboxyl-carrier protein <-> malonyl-CoA(5-) + Holo-[carboxylase] | intracellular | 6.4.1.2 | HPIN_04085 or HPIN_04850 or HPIN_05345 or HPIN_05350 | -
biotin-carboxyl-carrier-protein:carbon-dioxide ligase (ADP-forming) | ATP + bicarbonate + Holo-[carboxylase] <-> Carboxybiotin-carboxyl-carrier protein + ADP + phosphate | intracellular | 6.3.4.14 | HPIN_05350 or HPIN_04085 or HPIN_04850 or HPIN_05345 | -
2-Oxoglutarate dehydrogenase complex | CoA + 2-oxoglutarate + NAD(+) <-> NADH(2-) + CO(2) + succinyl-CoA(5-) | intracellular | 1.2.1.52, 1.2.4.2, 1.8.1.4, 2.3.1.61 | HPIN_03910 or HPIN_03915 or HPIN_03920 or HPIN_03925 | -
2-oxoglutarate:[dihydrolipoyllysine-residue succinyltransferase]-lipoyllysine 2-oxidoreductase (decarboxylating, acceptor-succinylating) | 2 H(+) + 2-oxoglutarate + Enzyme N6-(lipoyl)lysine <-> CO(2) + [Dihydrolipoyllysine-residue succinyltransferase] S-succinyldihydrolipoyllysine | intracellular | 1.2.4.2 | HPIN_03910 or HPIN_03915 or HPIN_03920 or HPIN_03925 | -
citrate hydroxymutase | isocitrate(3-) <-> citrate | intracellular | 4.2.1.3 | HPIN_02700 | -
BIOMASS_REACTION | glycine + L-tyrosine zwitterion + L-aspartate(1-) + L-lysinium(1+) + L-threonine zwitterion + L-isoleucine zwitterion + L-leucine zwitterion + L-valine zwitterion + L-argininium(1+) + L-asparagine zwitterion + glutamate(1-) + L-glutamine zwitterion + L-proline + L-histidine zwitterion + L-alanine zwitterion + L-serine + L-cysteine zwitterion + L-methionine zwitterion + L-phenylalanine + L-tryptophan zwitterion + AMP + GMP(3-) + CMP + UMP(2-) + dAMP + dGMP(2-) + dCMP(2-) + dTMP + glycogen + ATP -> ADP + phosphate + biomass | biomass | - | - | -